D-Alanine metabolism in an organism or community that the file does not name
Subsystem of bin83.mdl (vicru93/Community-scale-metabolic-modelling-in-AD), a genome-scale metabolic model of an organism or community that the file does not name. It holds 3 reactions and 4 genes.
The model file names no subsystems; reactions are grouped by the subsystem or pathway that their identifiers have in BiGG, VMH, KEGG or MetaCyc, so a group may be only a fragment of its pathway.

reaction | equation | compartment | EC | gene rule | PMID
rxn00283_c0: alanine racemase | L-Alanine ⇌ D-Alanine | cytosol | 5.1.1.1 | bin83.fa_assembly.RAST.CDS.1042 and bin83.fa_assembly.RAST.CDS.1042_mRNA | -
rxn00851_c0: D-AlanineD-Alanine ligase (ADP-forming) | ATP + 2 D-Alanine → ADP + Phosphate + H+ + Ala-Ala | cytosol | 6.3.2.4 | bin83.fa_assembly.RAST.CDS.1022 and bin83.fa_assembly.RAST.CDS.1022_mRNA | -
rxn00849_c0: D-Alanine:2-oxoglutarate aminotransferase | 2-Oxoglutarate + D-Alanine → D-Glutamate + Pyruvate | cytosol | 2.6.1.21 | - | -